One subsystem of Lactobacillus iners UPII 60-B (Tjmoutinho/Lactobacillus), a genome-scale metabolic model of Lactobacillus iners: 12 reactions and 9 genes.
The model file names no subsystems; reactions are grouped by the subsystem or pathway that their identifiers have in BiGG, VMH, KEGG or MetaCyc, so a group may be only a fragment of its pathway.

- CDPparatose <-> CDPtyvelose in the cytosol. CDP-3,6-dideoxy-D-glucose 2-epimerase (EC 5.1.3.10), encoded by 928328_._3_._peg_._224.
- H2O + N-Acetyl-D-glucosamine 6-phosphate <-> Acetate + D-Glucosamine phosphate in the cytosol. N-Acetyl-D-glucosamine-6-phosphate amidohydrolase (EC 3.5.1.25), encoded by 928328_._3_._peg_._18.
- H2O + D-Glucosamine phosphate -> NH3 + D-fructose-6-phosphate in the cytosol. D-glucosamine-6-phosphate aminohydrolase (ketol isomerizing) (EC 3.5.99.6), encoded by 928328_._3_._peg_._1195.
- D-Glucosamine1-phosphate <-> D-Glucosamine phosphate in the cytosol. D-Glucosamine 1-phosphate 1,6-phosphomutase (EC 5.4.2.10), encoded by 928328_._3_._peg_._244.
- NADP + UDP-MurNAc <-> NADPH + H+ + UDP-N-acetylglucosamine enolpyruvate in the cytosol. UDP-N-acetylmuramate:NADP+ oxidoreductase (EC 1.1.1.158, 1.3.1.98), encoded by 928328_._3_._peg_._251.
- UDP-N-acetylglucosamine + Phosphoenolpyruvate <-> Phosphate + UDP-N-acetylglucosamine enolpyruvate in the cytosol. Phosphoenolpyruvate:UDP-N-acetyl-D-glucosamine 1-carboxyvinyl-transferase (EC 2.5.1.7), encoded by 928328_._3_._peg_._1052.
- Acetyl-CoA + D-Glucosamine1-phosphate -> CoA + H+ + N-Acetyl-D-glucosamine1-phosphate in the cytosol. Acetyl-CoA:D-glucosamine-1-phosphate N-acetyltransferase (EC 2.3.1.157), encoded by 928328_._3_._peg_._727 and 928328_._3_._peg_._727.
- UTP + N-Acetyl-D-glucosamine1-phosphate <-> PPi + UDP-N-acetylglucosamine in the cytosol. UTP:N-acetyl-alpha-D-glucosamine-1-phosphate uridylyltransferase (EC 2.7.7.23), encoded by 928328_._3_._peg_._727 and 928328_._3_._peg_._727.
- H2O + UDP-N-acetylglucosamine -> UDP + N-Acetyl-D-mannosamine in the cytosol. UDP-N-acetyl-D-glucosamine 2-epimerase (EC 3.2.1.183, 5.1.3.14), encoded by 928328_._3_._peg_._224.
- UDP-N-acetylglucosamine <-> UDP-N-acetyl-D-galactosamine in the cytosol. UDP-N-acetyl-D-glucosamine 4-epimerase (EC 5.1.3.2, 5.1.3.7), encoded by 928328_._3_._peg_._264.
- UDP-N-acetylglucosamine <-> UDP-N-acetyl-D-mannosamine in the cytosol. UDP-N-acetyl-D-glucosamine 2-epimerase (EC 5.1.3.14), encoded by 928328_._3_._peg_._224.
- ATP + D-Galacturonate <-> ADP + H+ + D-Galacturonate 1-phosphate in the cytosol. ATP:D-galacturonate 1-phosphotransferase (EC 2.7.1.44), encoded by 928328_._3_._peg_._484.

Genes: 928328_._3_._peg_._224, 928328_._3_._peg_._264, 928328_._3_._peg_._18, 928328_._3_._peg_._1195, 928328_._3_._peg_._251, 928328_._3_._peg_._1052, 928328_._3_._peg_._727, 928328_._3_._peg_._484, 928328_._3_._peg_._244

Subsystem: Amino sugar and nucleotide sugar metabolism